One subsystem of RA7 (SystemsBioinformatics/pub-data), a genome-scale metabolic model of Pseudomonas putida KT2440: 3 reactions and 6 genes.

reaction | equation | compartment | EC | gene rule | PMID
N-acetylornithine aminotransferase;acetylornithine transaminase | 2-oxoglutarate + N-acetyl-L-ornithine <-> N-acetyl-L-glutamate 5-semialdehyde + L-glutamate | system | 2.6.1.11 | PP_0372 or PP_4108 or PP_4481 | -
acetylglutamate synthase;L-glutamate N-acetyltransferase;N-acetylglutamate synthase | acetyl-CoA + L-glutamate <-> N-acetyl-L-glutamate + CoA + H+ | system | 2.3.1.1 | PP_5185 | -
N-acetylornithinase;acetylornithine deacetylase | N-acetyl-L-ornithine + H2O <-> acetate + L-ornithine | system | 3.5.1.16 | PP_3571 or PP_5186 | -

Subsystem: L-ornithine biosynthesis I